iEco1288_CFTO73 (laurashub/BMI206IndividualProject): Cysteine Metabolism
Organism: an organism or community that the file does not name
13 reactions and 26 genes.

1. alanyl aminopeptidase (cys-gly) (r_AMPTASECG), EC 3.4.11.2
   Cys-Gly + H2O => L-Cysteine + Glycine  (cytosol)
   Genes: (c0383) or (c5360) or (c3048) or (c1075)

2. Cysteine Desulfhydrase (r_CYSDS), EC 4.1.99.1
   L-Cysteine + H2O => Hydrogen sulfide + Ammonium + Pyruvate  (cytosol)
   Genes: (c4631) or (c3742)

3. cysteine synthase (r_CYSS)
   O-Acetyl-L-serine + Hydrogen sulfide => Acetate + L-Cysteine + H+  (cytosol)
   Genes: (c2955) or (c2948)

4. D-cysteine desulfhydrase (r_CYSDDS), EC 4.4.1.15
   D-Cysteine + H2O => Hydrogen sulfide + Ammonium + Pyruvate  (cytosol)
   Genes: c2333

5. L-cysteine sulfinic acid desulfurase (r_CYSSADS), EC 4.1.1.12
   3-Sulfino-L-alanine + 2 H+ => L-Alanine + sulfur dioxide  (cytosol)
   Genes: c3381

6. 3-mercaptopyruvate sulfurtransferase (r_MCPST), EC 2.8.1.2
   Hydrogen cyanide + Mercaptopyruvate => H+ + Pyruvate + Thiocyanate  (cytosol)
   Genes: (c3044) or (c2158)

7. Sulfate adenyltransferase (r_SADT2)
   ATP + GTP + H2O + Sulfate => Adenosine 5'-phosphosulfate + GDP + Phosphate + Diphosphate  (cytosol)
   Genes: c3318 and c3319

8. adenylyl-sulfate kinase (r_ADSK), EC 2.7.1.25
   Adenosine 5'-phosphosulfate + ATP => ADP + H+ + 3'-Phosphoadenylyl sulfate  (cytosol)
   Genes: c3317

9. phosphoadenylyl-sulfate reductase (thioredoxin) (r_PAPSR), EC 1.8.4.8
   3'-Phosphoadenylyl sulfate + Reduced thioredoxin => 2 H+ + Adenosine 3',5'-bisphosphate + Sulfite + Oxidized thioredoxin  (cytosol)
   Genes: (c3107 and c3321) or (c3321 and c4701)

10. 3',5'-bisphosphate nucleotidase (r_BPNT), EC 3.1.3.7
   H2O + Adenosine 3',5'-bisphosphate => AMP + Phosphate  (cytosol)
   Genes: NONE

11. sulfite reductase (NADPH2) (r_SULRI), EC 1.8.2.2
   5 H+ + 3 NADPH + Sulfite => 3 H2O + Hydrogen sulfide + 3 NADP+  (cytosol)
   Genes: c3322 and c3323

12. phosphoadenylyl-sulfate reductase (glutaredoxin) (r_PAPSR2), EC 1.8.4.8
   glutaredoxin (reduced) + 3'-Phosphoadenylyl sulfate => glutaredoxin (oxidized) + 2 H+ + Adenosine 3',5'-bisphosphate + Sulfite  (cytosol)
   Genes: (c0982 and c3321) or (c1331 and c3321) or (c2048 and c3321) or (c3321 and c4433)

13. serine O-acetyltransferase (r_SERAT), EC 2.3.1.30
   Acetyl-CoA + L-Serine <=> O-Acetyl-L-serine + CoA  (cytosol)
   Genes: c4429

Genes: c3317, c0383, c5360, c3048, c1075, NONE, c2333, c4631, c3742, c2955, c2948, c3381, c3044, c2158, c3107, c3321, c4701, c0982, c1331, c2048, c4433, c3318, c3319, c4429, c3322, c3323